Lactobacillus plantarum strain TMW 1.708 (Tjmoutinho/Lactobacillus): Phenylalanine, tyrosine and tryptophan biosynthesis
Organism: Lactiplantibacillus plantarum
16 reactions and 14 genes.
The model file names no subsystems; reactions are grouped by the subsystem or pathway that their identifiers have in BiGG, VMH, KEGG or MetaCyc, so a group may be only a fragment of its pathway.

1. ATP:shikimate 3-phosphotransferase (rxn01739_c), EC 2.7.1.71
   ATP + Shikimate <-> ADP + H+ + 3-phosphoshikimate  (cytosol)
   Genes: 1590_._471_._peg_._1682

2. Phosphoenolpyruvate:3-phosphoshikimate 5-O-(1-carboxyvinyl)-transferase (rxn02476_c), EC 2.5.1.19
   Phosphoenolpyruvate + 3-phosphoshikimate -> Phosphate + 5-O--1-Carboxyvinyl-3-phosphoshikimate  (cytosol)

3. 5-O-(1-Carboxyvinyl)-3-phosphoshikimate phosphate-lyase (chorismate-forming) (rxn01255_c), EC 4.2.3.5
   5-O--1-Carboxyvinyl-3-phosphoshikimate -> Phosphate + Chorismate  (cytosol)
   Genes: 1590_._471_._peg_._1686

4. Chorismate pyruvate-lyase (amino-accepting) (rxn00727_c), EC 4.1.3.27
   L-Glutamine + Chorismate -> Pyruvate + L-Glutamate + H+ + Anthranilate  (cytosol)
   Genes: 1590_._471_._peg_._1365

5. N-(5-Phospho-D-ribosyl)anthranilate:pyrophosphate phosphoribosyl-transferase (rxn00791_c), EC 2.4.2.18
   Anthranilate + PRPP -> PPi + H+ + N-5-phosphoribosyl-anthranilate  (cytosol)
   Genes: 1590_._471_._peg_._1367

6. N-(5-Phospho-beta-D-ribosyl)anthranilate ketol-isomerase (rxn02508_c), EC 5.3.1.24
   N-5-phosphoribosyl-anthranilate <-> 1-(2-carboxyphenylamino)-1-deoxyribulose 5-phosphate  (cytosol)
   Genes: 1590_._471_._peg_._1369

7. 1-(2-Carboxyphenylamino)-1-deoxy-D-ribulose-5-phosphate carboxy-lyase(cyclizing) (rxn02507_c), EC 4.1.1.48
   H+ + 1-(2-carboxyphenylamino)-1-deoxyribulose 5-phosphate -> H2O + CO2 + Indoleglycerol phosphate  (cytosol)
   Genes: 1590_._471_._peg_._1368

8. (1S,2R)-1-C-(indol-3-yl)glycerol 3-phosphate D-glyceraldehyde-3-phosphate-lyase (rxn01682_c), EC 4.1.2.8, 4.2.1.20
   Indoleglycerol phosphate <-> Glyceraldehyde3-phosphate + indol  (cytosol)
   Genes: 1590_._471_._peg_._1370 and 1590_._471_._peg_._1371

9. L-serine hydro-lyase (adding indole; L-tryptophan-forming) (rxn00474_c), EC 4.2.1.122, 4.2.1.20
   L-Serine + indol -> H2O + L-Tryptophan  (cytosol)
   Genes: 1590_._471_._peg_._1370 and 1590_._471_._peg_._1371

10. chorismate pyruvate-lyase (amino-accepting; anthranilate-forming) (rxn00726_c), EC 4.1.3.27
   NH3 + Chorismate -> H2O + Pyruvate + H+ + Anthranilate  (cytosol)
   Genes: 1590_._471_._peg_._1365

11. Prephenate:NAD+ oxidoreductase(decarboxylating) (rxn01268_c), EC 1.3.1.12
   NAD + Prephenate -> NADH + CO2 + p-hydroxyphenylpyruvate  (cytosol)
   Genes: 1590_._471_._peg_._1683

12. Prephenate:NADP+ oxidoreductase(decarboxylating) (rxn01269_c), EC 1.3.1.13
   NADP + Prephenate -> NADPH + CO2 + p-hydroxyphenylpyruvate  (cytosol)
   Genes: 1590_._471_._peg_._1683

13. Shikimate:NADP+ 3-oxidoreductase (rxn01740_c), EC 1.1.1.25, 1.1.1.282
   NADP + Shikimate <-> NADPH + H+ + 3-Dehydroshikimate  (cytosol)
   Genes: 1590_._471_._peg_._949 or 1590_._471_._peg_._2920

14. Phosphoenolpyruvate:D-erythrose-4-phosphate C-(1-carboxyvinyl)transferase (phosphate hydrolysing, 2-carboxy-2-oxoethyl-forming) (rxn01332_c), EC 2.5.1.54, 4.1.2.15
   H2O + Phosphoenolpyruvate + D-Erythrose4-phosphate -> Phosphate + DAHP  (cytosol)
   Genes: 1590_._471_._peg_._950

15. 2-Dehydro-3-deoxy-D-arabino-heptonate 7-phosphate phosphate-lyase (cyclyzing) (rxn02212_c), EC 4.2.3.4
   DAHP -> Phosphate + 5-Dehydroquinate  (cytosol)
   Genes: 1590_._471_._peg_._951

16. 3-Dehydroquinate hydro-lyase (rxn02213_c), EC 4.2.1.10
   5-Dehydroquinate -> H2O + 3-Dehydroshikimate  (cytosol)
   Genes: 1590_._471_._peg_._2918